EMBL GEMs Kingella oralis ATCC 51147: Pyruvate metabolism
Organism: Kingella oralis ATCC 51147
7 reactions and 6 genes.
The model file names no subsystems; reactions are grouped by the subsystem or pathway that their identifiers have in BiGG, VMH, KEGG or MetaCyc, so a group may be only a fragment of its pathway.

reaction | equation | compartment | EC | gene rule | PMID
Acetate kinase | Acetate + ATP ⇌ Acetyl phosphate + ADP | cytosol | 2.7.2.15 | H3L93_RS05360 | -
Phosphotransacetylase | Acetyl-CoA + Phosphate ⇌ Acetyl phosphate + Coenzyme A | cytosol | 2.3.1.8 | pta | -
(S)-Malate:(acceptor) oxidoreductase | Flavin adenine dinucleotide oxidized + L-Malate → Flavin adenine dinucleotide reduced + Oxaloacetate | cytosol | 1.1.5.4 | mqo | -
Oxaloacetate decarboxylase | H+ + Oxaloacetate → CO2 + Pyruvate | cytosol | 4.1.1.3 | H3L93_RS12315 | -
D-lactate dehydrogenase | D-Lactate + Nicotinamide adenine dinucleotide ⇌ H+ + Nicotinamide adenine dinucleotide - reduced + Pyruvate | cytosol | 1.1.1.28 | dld | -
Alcohol dehydrogenase  reverse rxn  acetaldehyde   ethanol | Acetaldehyde + H+ + Nicotinamide adenine dinucleotide - reduced → Ethanol + Nicotinamide adenine dinucleotide | cytosol | 1.1.1.71 | adhP | -
Alcohol dehydrogenase (ethanol) | Ethanol + Nicotinamide adenine dinucleotide ⇌ Acetaldehyde + H+ + Nicotinamide adenine dinucleotide - reduced | cytosol | 1.1.1.71 | adhP | -

Genes: H3L93_RS05360, adhP, mqo, dld, H3L93_RS12315, pta